One carbon pool by folate in an organism or community that the file does not name
Subsystem of bc1010 (lanl/metconsin), a genome-scale metabolic model of an organism or community that the file does not name. It holds 4 reactions.
The model file names no subsystems; reactions are grouped by the subsystem or pathway that their identifiers have in BiGG, VMH, KEGG or MetaCyc, so a group may be only a fragment of its pathway.

reaction | equation | compartment | EC | gene rule | PMID
5-methyltetrahydrofolate:NAD+ oxidoreductase | NADH + 5-10-Methylenetetrahydrofolate + H+ → 5-Methyltetrahydrofolate + NAD | cytosol | 1.5.1.20 | - | -
5,10-methylenetetrahydrofolate:NADP+ oxidoreductase | NADP + 5-10-Methylenetetrahydrofolate → NADPH + 5-10-Methenyltetrahydrofolate | cytosol | 1.5.1.5 | - | -
5,10-Methenyltetrahydrofolate 5-hydrolase(decyclizing) | 5-10-Methenyltetrahydrofolate + H2O → 10-Formyltetrahydrofolate + H+ | cytosol | 3.5.4.9 | - | -
5,6,7,8-Tetrahydrofolate:NAD+ oxidoreductase | 2 NADH + Folate + 2 H+ → 2 NAD + Tetrahydrofolate | cytosol | 1.5.1.3 | - | -